One subsystem of Path2Models BMID000000142092, a genome-scale metabolic model of Haloquadratum walsbyi (strain DSM 16854 / JCM 12705 / C23): 6 reactions and 7 genes.
The model assigns no subsystems; reactions are grouped by the KEGG pathway of their KEGG reaction, so a group may be only a fragment of its pathway. Arrows are two-way because the pipeline did not curate directions.

1. Hydrogen selenide:NADP+ oxidoreductase, EC 1.8.1.2, 1.8.1.9
   2 H(+) + 3 H2O + 3 NADP(+) + hydrogen selenide <-> 5 H(+) + selenous acid + 3 NADPH  (intracellular)
   Genes: HQRW_RS03275 or HQRW_RS03590

2. Selenomethionine:tRNAMet ligase (AMP-forming), EC 6.1.1.10
   diphosphate(3-) + AMP + Sem-tRNA(Met) <-> L-selenomethionine + ATP + tRNA(Met)  (intracellular)
   Genes: metG

3. 5-methyltetrahydropteroyltri-L-glutamate:L-selenohomocysteine Se-methyltransferase, EC 2.1.1.13, 2.1.1.14
   5 H(+) + L-selenomethionine + tetrahydropteroyltri-L-glutamate(4-) <-> 5 H(+) + selenohomocysteine + 5-methyltetrahydropteroyltri-L-glutamate(4-)  (intracellular)
   Genes: metE or HQRW_RS10170 or HQRW_RS10175

4. L-selenocysteine selenide-lyase (L-alanine-forming), EC 4.4.1.16
   H(+) + L-alanine zwitterion + an oxidized electron acceptor + hydrogen selenide <-> AH2 + L-selenocysteine zwitterion  (intracellular)
   Genes: HQRW_RS13295

5. Se-methyl-L-selenocysteine methaneselenol-lyase (deaminating; pyruvate-forming), EC 4.4.1.16
   H2O + Se-methyl-L-selenocysteine zwitterion <-> NH4(+) + pyruvate + methylselenol  (intracellular)
   Genes: HQRW_RS13295

6. methaneselenol:NADP+ oxidoreductase, EC 1.8.1.9
   2 H2O + 2 NADP(+) + methylselenol <-> 2 H(+) + Methylselenic acid + 2 NADPH  (intracellular)
   Genes: HQRW_RS03275 or HQRW_RS03590

Genes: HQRW_RS03275, HQRW_RS03590, metG, HQRW_RS13295, metE, HQRW_RS10170, HQRW_RS10175

Subsystem: Selenocompound metabolism